One subsystem of model_spneumoniaeR6 (BioSystemsUM/biomeneco), a genome-scale metabolic model of an organism or community that the file does not name: 17 reactions and 12 genes.

1. (2R,3S)-3-Isopropylmalate+NAD+=>(2S)-2-Isopropyl-3-oxosuccinate+NADH+H+, EC 1.1.1.85
   (2R,3S)-3-Isopropylmalate + NAD+ => NADH + (2S)-2-Isopropyl-3-oxosuccinate + H+  (inlasmic)
   Genes: leuB

2. (2S)-2-Isopropyl-3-oxosuccinate=>4-Methyl-2-oxopentanoate+CO2, EC 1.1.1.85
   (2S)-2-Isopropyl-3-oxosuccinate => 4-Methyl-2-oxopentanoate + CO2  (inlasmic)
   Genes: leuB or spr1140

3. 4-Methyl-2-oxopentanoate+L-Glutamate=>L-Leucine+2-Oxoglutarate, EC 2.6.1.42, 2.6.1.6
   4-Methyl-2-oxopentanoate + L-Glutamate => 2-Oxoglutarate + L-Leucine  (inlasmic)
   Genes: ilvE

4. L-Phenylalanine+2-Oxoglutarate<=>Phenylpyruvate+L-Glutamate, EC 2.6.1.1, 2.6.1.5, 2.6.1.57, 2.6.1.9
   2-Oxoglutarate + L-Phenylalanine <=> Phenylpyruvate + L-Glutamate  (inlasmic)
   Genes: aspC or spr1404 or aspB

5. (S)-3-Methyl-2-oxopentanoicacid+L-Glutamate=>L-Isoleucine+2-Oxoglutarate, EC 2.6.1.42
   (S)-3-Methyl-2-oxopentanoic acid + L-Glutamate => 2-Oxoglutarate + L-Isoleucine  (inlasmic)
   Genes: ilvE

6. Oxaloacetate+L-Glutamate=>L-Aspartate+2-Oxoglutarate, EC 2.6.1.1
   Oxaloacetate + L-Glutamate => 2-Oxoglutarate + L-Aspartate  (inlasmic)
   Genes: spr1404 or aspC or aspB

7. ATP+L-Aspartate=>ADP+4-Phospho-L-aspartate, EC 2.7.2.4
   L-Aspartate + ATP => 4-Phospho-L-aspartate + ADP  (inlasmic)
   Genes: lysC

8. 4-Phospho-L-aspartate+NADPH+H+=>L-Aspartate4-semialdehyde+Orthophosphate+NADP+, EC 1.2.1.11
   H+ + 4-Phospho-L-aspartate + NADPH => NADP+ + L-Aspartate 4-semialdehyde + Orthophosphate  (inlasmic)
   Genes: asd

9. 3-Methyl-2-oxobutanoicacid+L-Glutamate=>L-Valine+2-Oxoglutarate, EC 2.6.1.42, 2.6.1.6
   3-Methyl-2-oxobutanoic acid + L-Glutamate => L-Valine + 2-Oxoglutarate  (inlasmic)
   Genes: ilvE

10. (R)-2,3-Dihydroxy-3-methylpentanoate+NADP+<=>(R)-3-Hydroxy-3-methyl-2-oxopentanoate+NADPH+H+, EC 1.1.1.86
   NADP+ + (R)-2,3-Dihydroxy-3-methylpentanoate <=> H+ + NADPH + (R)-3-Hydroxy-3-methyl-2-oxopentanoate  (inlasmic)
   Genes: ilvC

11. (S)-2-Aceto-2-hydroxybutanoate<=>(R)-3-Hydroxy-3-methyl-2-oxopentanoate, EC 1.1.1.86, 5.4.99.3
   (S)-2-Aceto-2-hydroxybutanoate <=> (R)-3-Hydroxy-3-methyl-2-oxopentanoate  (inlasmic)
   Genes: ilvC

12. (R)-2,3-Dihydroxy-3-methylpentanoate=>(S)-3-Methyl-2-oxopentanoicacid+H2O, EC 4.2.1.9
   (R)-2,3-Dihydroxy-3-methylpentanoate => H2O + (S)-3-Methyl-2-oxopentanoic acid  (inlasmic)
   Genes: ilvD

13. Pyruvate+2-Oxobutanoate=>(S)-2-Aceto-2-hydroxybutanoate+CO2, EC 2.2.1.6
   Pyruvate + 2-Oxobutanoate => (S)-2-Aceto-2-hydroxybutanoate + CO2  (inlasmic)
   Genes: ilvB and ilvH

14. 2Pyruvate=>(S)-2-Acetolactate+CO2, EC 2.2.1.6
   2 Pyruvate => (S)-2-Acetolactate + CO2  (inlasmic)
   Genes: ilvB and ilvH

15. (S)-2-Acetolactate=>3-Hydroxy-3-methyl-2-oxobutanoicacid, EC 1.1.1.86, 5.4.99.3
   (S)-2-Acetolactate => 3-Hydroxy-3-methyl-2-oxobutanoic acid  (inlasmic)
   Genes: ilvC

16. 3-Hydroxy-3-methyl-2-oxobutanoicacid+NADPH+H+=>(R)-2,3-Dihydroxy-3-methylbutanoate+NADP+, EC 1.1.1.86
   3-Hydroxy-3-methyl-2-oxobutanoic acid + H+ + NADPH => NADP+ + (R)-2,3-Dihydroxy-3-methylbutanoate  (inlasmic)
   Genes: ilvC

17. (R)-2,3-Dihydroxy-3-methylbutanoate=>3-Methyl-2-oxobutanoicacid+H2O, EC 4.2.1.9
   (R)-2,3-Dihydroxy-3-methylbutanoate => H2O + 3-Methyl-2-oxobutanoic acid  (inlasmic)
   Genes: ilvD

Subsystem: 2-Oxocarboxylic acid metabolism